Cardiolipin Biosynthesis CL(20:5(5Z,8Z,11Z,14Z,17Z)/20:5(5Z,8Z,11Z,14Z,17Z)/20:5(5Z,8Z,11Z,14Z,17Z)/16:1(9Z)) (SMP0252206)

Organism: Homo sapiens
Category: Metabolite Pathway / Metabolic

Summary:
Cardiolipin (CL) is an important component of the inner mitochondrial membrane where it constitutes about 20% of the total lipid composition. It is essential for the optimal function of numerous enzymes that are involved in mitochondrial energy metabolism (Wikipedia). Cardiolipin biosynthesis occurs mainly in the mitochondria, but there also exists an alternative synthesis route for CDP-diacylglycerol that takes place in the endoplasmic reticulum. This second route may supplement this pathway. All membrane-localized enzymes are coloured dark green in the image. First, dihydroxyacetone phosphate (or glycerone phosphate) from glycolysis is used by the cytosolic enzyme glycerol-3-phosphate dehydrogenase [NAD(+)] to synthesize sn-glycerol 3-phosphate. Second, the mitochondrial outer membrane enzyme glycerol-3-phosphate acyltransferase esterifies an acyl-group to the sn-1 position of sn-glycerol 3-phosphate to form 1-acyl-sn-glycerol 3-phosphate (lysophosphatidic acid or LPA). Third, the enzyme 1-acyl-sn-glycerol-3-phosphate acyltransferase converts LPA into phosphatidic acid (PA or 1,2-diacyl-sn-glycerol 3-phosphate) by esterifying an acyl-group to the sn-2 position of the glycerol backbone. PA is then transferred to the inner mitochondrial membrane to continue cardiolipin synthesis. Fourth, magnesium-dependent phosphatidate cytidylyltransferase catalyzes the conversion of PA into CDP-diacylglycerol. Fifth, CDP-diacylglycerol--glycerol-3-phosphate 3-phosphatidyltransferase synthesizes phosphatidylglycerophosphate (PGP). Sixth, phosphatidylglycerophosphatase and protein-tyrosine phosphatase dephosphorylates PGP to form phosphatidylglycerol (PG). Last, cardiolipin synthase catalyzes the synthesis of cardiolipin by transferring a phosphatidyl group from a second CDP-diacylglycerol to PG. It requires a divalent metal cation cofactor.

Reactions among these elements:
1. Dihydroxyacetone phosphate + NADH => Glycerol 3-phosphate + NAD; catalysed by Glycerol-3-phosphate dehydrogenase [NAD(+)], cytoplasmic (GPD1)
2. CDP-DG(20:5(5Z,8Z,11Z,14Z,17Z)/20:5(5Z,8Z,11Z,14Z,17Z)) + Glycerol 3-phosphate => PGP(20:5(5Z,8Z,11Z,14Z,17Z)/20:5(5Z,8Z,11Z,14Z,17Z)) + Cytidine monophosphate; catalysed by CDP-diacylglycerol--glycerol-3-phosphate 3-phosphatidyltransferase, mitochondrial
3. Eicosapentaenoyl-CoA + Glycerol 3-phosphate => Coenzyme A + LysoPA(20:5(5Z,8Z,11Z,14Z,17Z)/0:0); catalysed by Glycerol-3-phosphate acyltransferase (GPAM)
4. LysoPA(20:5(5Z,8Z,11Z,14Z,17Z)/0:0) + Eicosapentaenoyl-CoA => Coenzyme A + PA(20:5(5Z,8Z,11Z,14Z,17Z)/20:5(5Z,8Z,11Z,14Z,17Z)); catalysed by 1-Acyl-sn-glycerol-3-phosphate acyltransferase epsilon

Proteins:
Glycerol-3-phosphate dehydrogenase [NAD(+)], cytoplasmic (GPD1, P21695); 1-Acyl-sn-glycerol-3-phosphate acyltransferase epsilon (AGPAT5, Q9NUQ2); Phosphatidate cytidylyltransferase 2 (CDS2, O95674); CDP-diacylglycerol--glycerol-3-phosphate 3-phosphatidyltransferase, mitochondrial (PGS1, Q32NB8); Phosphatidylglycerophosphatase and protein-tyrosine phosphatase 1 (PTPMT1, Q8WUK0); Cardiolipin synthase (CRLS1, Q9UJA2); Glycerol-3-phosphate acyltransferase

Genes in the diagram:
GPAM

Metabolites:
CDP-DG(20:5(5Z,8Z,11Z,14Z,17Z)/20:5(5Z,8Z,11Z,14Z,17Z)); Coenzyme A; Cytidine monophosphate; Cytidine triphosphate; Dihydroxyacetone phosphate; Eicosapentaenoyl-CoA; Glycerol 3-phosphate; Hydrogen Ion; LysoPA(20:5(5Z,8Z,11Z,14Z,17Z)/0:0); NAD; NADH; PA(20:5(5Z,8Z,11Z,14Z,17Z)/20:5(5Z,8Z,11Z,14Z,17Z)); PG(16:0/16:0); PGP(20:5(5Z,8Z,11Z,14Z,17Z)/20:5(5Z,8Z,11Z,14Z,17Z)); Phosphate; Pyrophosphate; Water

References:
PMID 16678169, PMID 21173190, PMID 22409430, PMID 16460752, PMID 24549054, PMID 7772607, PMID 14702039, PMID 17974005